One subsystem of 1491.662 (emmamglass/PATHGENN), a genome-scale metabolic model of Clostridium botulinum: 3 reactions and 1 gene.
The model file names no subsystems; reactions are grouped by the subsystem or pathway that their identifiers have in BiGG, VMH, KEGG or MetaCyc, so a group may be only a fragment of its pathway.
The model names genes by KEGG entries, such as ccyn:CGC48_05255. These are probably homologs, not this organism's own genes.

reaction | equation | compartment | EC | gene rule | PMID
rxn07804 | Trinitrotoluene + 2 NADPH + 2 H+ <=> 4-Hydroxylamino-2,6-dinitrotoluene + H2O + 2 NADP | cytosol | 1.-.-.- | ccyn:CGC48_05255 | -
rxn07807 | 2 NADH + 2 H+ + Trinitrotoluene <=> H2O + 2 NAD + 4-Hydroxylamino-2,6-dinitrotoluene | cytosol | 1.-.-.- | ccyn:CGC48_05255 | -
rxn07832 | 2 NADH + 2 H+ + Trinitrotoluene <=> 2-Hydroxylamino-4,6-dinitrotoluene + H2O + 2 NAD | cytosol | 1.-.-.- | ccyn:CGC48_05255 | -

Subsystem: Nitrotoluene degradation